Pathway: Microbial metabolism in diverse environments - Serratia rhizosphaerae (part 1 of 3)
KEGG pathway srhz01120
Organism: Serratia rhizosphaerae (Prokaryotes > Bacteria > Enterobacteria > Serratia)
The steps and any description are KEGG's general ones. This genome's genes are matched to them by orthology.
Class: Pathway map

Pentose phosphate pathway (Pentose phosphate cycle) (module M00004, complete in this genome)
Step 1: beta-D-Glucose 6-phosphate <=> D-Glucono-1,5-lactone 6-phosphate. beta-D-Glucose 6-phosphate + NADP+ <=> D-Glucono-1,5-lactone 6-phosphate + NADPH + H+ (R02736, EC 1.1.1.363, 1.1.1.49). Catalysed by glucose-6-phosphate 1-dehydrogenase: zwf (FO014_20635). Alternatively: beta-D-Glucose 6-phosphate + NAD+ <=> D-Glucono-1,5-lactone 6-phosphate + NADH + H+ (R10907, EC 1.1.1.363). Catalysed by glucose-6-phosphate 1-dehydrogenase: zwf.
Step 2: D-Glucono-1,5-lactone 6-phosphate <=> 6-Phospho-D-gluconate. D-Glucono-1,5-lactone 6-phosphate + H2O <=> 6-Phospho-D-gluconate (R02035, EC 3.1.1.31). Catalysed by 6-phosphogluconolactonase: FO014_03820, FO014_12475.
Step 3: 6-Phospho-D-gluconate <=> D-Ribulose 5-phosphate. 6-Phospho-D-gluconate + NADP+ <=> D-Ribulose 5-phosphate + CO2 + NADPH + H+ (R01528, EC 1.1.1.44). Catalysed by 6-phosphogluconate dehydrogenase: gndA (FO014_02460). Alternatively: 6-Phospho-D-gluconate + NAD+ <=> D-Ribulose 5-phosphate + CO2 + NADH + H+ (R10221, EC 1.1.1.343). Catalysed by 6-phosphogluconate dehydrogenase: gndA.
Step 4: D-Ribulose 5-phosphate <=> D-Xylulose 5-phosphate (R01529, EC 5.1.3.1). Catalysed by ribulose-phosphate 3-epimerase: FO014_11390.
Step 5: From the product of step 3: D-Ribulose 5-phosphate <=> D-Ribose 5-phosphate. D-Ribose 5-phosphate <=> D-Ribulose 5-phosphate (R01056, EC 5.3.1.6). Catalysed by ribose 5-phosphate isomerase A: rpiA (FO014_15010); ribose 5-phosphate isomerase B: rpiB (FO014_17025).
Step 6: D-Ribose 5-phosphate + D-Xylulose 5-phosphate <=> Sedoheptulose 7-phosphate + D-Glyceraldehyde 3-phosphate. Sedoheptulose 7-phosphate + D-Glyceraldehyde 3-phosphate <=> D-Ribose 5-phosphate + D-Xylulose 5-phosphate (R01641, EC 2.2.1.1). Catalysed by transketolase: FO014_13575, FO014_13580, tkt (FO014_14965), tkt (FO014_17015), FO014_17795, FO014_17800, FO014_21570, FO014_21575.
Step 7: Sedoheptulose 7-phosphate + D-Glyceraldehyde 3-phosphate <=> D-Erythrose 4-phosphate + D-Fructose 6-phosphate (R08575, EC 2.2.1.2). Catalysed by transaldolase: tal (FO014_06745), tal (FO014_17020).
Step 8: D-Erythrose 4-phosphate + D-Xylulose 5-phosphate <=> D-Fructose 6-phosphate + D-Glyceraldehyde 3-phosphate. D-Fructose 6-phosphate + D-Glyceraldehyde 3-phosphate <=> D-Erythrose 4-phosphate + D-Xylulose 5-phosphate (R01067, EC 2.2.1.1). Catalysed by transketolase: FO014_13575, FO014_13580, tkt, FO014_17795, FO014_17800, FO014_21570, FO014_21575.
Step 9: D-Fructose 6-phosphate <=> alpha-D-Glucose 6-phosphate. alpha-D-Glucose 6-phosphate <=> D-Fructose 6-phosphate (R13199, EC 5.3.1.9). Catalysed by glucose-6-phosphate isomerase: FO014_11980.
Step 10: alpha-D-Glucose 6-phosphate <=> beta-D-Glucose 6-phosphate (R02739, EC 5.1.3.15, 5.3.1.9). Catalysed by glucose-6-phosphate 1-epimerase: FO014_20825; glucose-6-phosphate isomerase: FO014_11980.

Benzoate degradation, benzoate => catechol / methylbenzoate => methylcatechol (module M00551, complete in this genome)
Step 1: Benzoate <=> (1R,6S)-1,6-Dihydroxycyclohexa-2,4-diene-1-carboxylate. Benzoate + NADH + H+ + Oxygen <=> (1R,6S)-1,6-Dihydroxycyclohexa-2,4-diene-1-carboxylate + NAD+ (R05621, EC 1.14.12.10). Catalysed by benzoate/toluate 1,2-dioxygenase subunit alpha: FO014_19080; benzoate/toluate 1,2-dioxygenase subunit beta: benB (FO014_19075); benzoate/toluate 1,2-dioxygenase reductase component: FO014_19070.
Step 2: (1R,6S)-1,6-Dihydroxycyclohexa-2,4-diene-1-carboxylate <=> Catechol. (1R,6S)-1,6-Dihydroxycyclohexa-2,4-diene-1-carboxylate + NAD+ <=> Catechol + NADH + CO2 + H+ (R00813, EC 1.3.1.25). Catalysed by dihydroxycyclohexadiene carboxylate dehydrogenase: FO014_19065.
Step 3: New starting compound: Toluate <=> cis-1,2-Dihydroxy-4-methylcyclohexa-3,5-diene-1-carboxylate. Toluate + Oxygen + NADH + H+ <=> cis-1,2-Dihydroxy-4-methylcyclohexa-3,5-diene-1-carboxylate + NAD+ (R05290, EC 1.14.12.-). Catalysed by benzoate/toluate 1,2-dioxygenase subunit alpha: FO014_19080; benzoate/toluate 1,2-dioxygenase subunit beta: benB; benzoate/toluate 1,2-dioxygenase reductase component: FO014_19070.
Step 4: cis-1,2-Dihydroxy-4-methylcyclohexa-3,5-diene-1-carboxylate <=> 4-Methylcatechol. cis-1,2-Dihydroxy-4-methylcyclohexa-3,5-diene-1-carboxylate + NAD+ <=> 4-Methylcatechol + CO2 + NADH + H+ (R05292, EC 1.3.1.67). Catalysed by dihydroxycyclohexadiene carboxylate dehydrogenase: FO014_19065.
Step 5: New starting compound: o-Toluate <=> 1,2-Dihydroxy-6-methylcyclohexa-3,5-dienecarboxylate. o-Toluate + Oxygen + NADH + H+ <=> 1,2-Dihydroxy-6-methylcyclohexa-3,5-dienecarboxylate + NAD+ (R05428, EC 1.14.12.-). Catalysed by benzoate/toluate 1,2-dioxygenase subunit alpha: FO014_19080; benzoate/toluate 1,2-dioxygenase subunit beta: benB; benzoate/toluate 1,2-dioxygenase reductase component: FO014_19070.
Step 6: 1,2-Dihydroxy-6-methylcyclohexa-3,5-dienecarboxylate <=> 2,3-Dihydroxytoluene. 1,2-Dihydroxy-6-methylcyclohexa-3,5-dienecarboxylate + NAD+ <=> 2,3-Dihydroxytoluene + NADH + CO2 + H+ (R05314, EC 1.3.1.68). Catalysed by dihydroxycyclohexadiene carboxylate dehydrogenase: FO014_19065.
Step 7: New starting compound: m-Methylbenzoate <=> 1,6-Dihydroxy-5-methylcyclohexa-2,4-dienecarboxylate. m-Methylbenzoate + NADH + Oxygen + H+ <=> 1,6-Dihydroxy-5-methylcyclohexa-2,4-dienecarboxylate + NAD+ (R05665, EC 1.14.12.-). Catalysed by benzoate/toluate 1,2-dioxygenase subunit alpha: FO014_19080; benzoate/toluate 1,2-dioxygenase subunit beta: benB; benzoate/toluate 1,2-dioxygenase reductase component: FO014_19070.
Step 8: 1,6-Dihydroxy-5-methylcyclohexa-2,4-dienecarboxylate <=> 2,3-Dihydroxytoluene. 1,6-Dihydroxy-5-methylcyclohexa-2,4-dienecarboxylate + NAD+ <=> 2,3-Dihydroxytoluene + CO2 + NADH + H+ (R05309, EC 1.3.1.-). Catalysed by dihydroxycyclohexadiene carboxylate dehydrogenase: FO014_19065.

Homoprotocatechuate degradation, homoprotocatechuate => 2-oxohept-3-enedioate (module M00533, complete in this genome)
Step 1: 3,4-Dihydroxyphenylacetate <=> 2-Hydroxy-5-carboxymethylmuconate semialdehyde. 3,4-Dihydroxyphenylacetate + Oxygen <=> 2-Hydroxy-5-carboxymethylmuconate semialdehyde (R03303, EC 1.13.11.15). Catalysed by 3,4-dihydroxyphenylacetate 2,3-dioxygenase: hpaD (FO014_07070).
Step 2: 2-Hydroxy-5-carboxymethylmuconate semialdehyde <=> 5-Carboxymethyl-2-hydroxymuconate. 2-Hydroxy-5-carboxymethylmuconate semialdehyde + NAD+ + H2O <=> 5-Carboxymethyl-2-hydroxymuconate + NADH + H+ (R04418, EC 1.2.1.60). Catalysed by 5-carboxymethyl-2-hydroxymuconic-semialdehyde dehydrogenase: hpaE (FO014_07075).
Step 3: 5-Carboxymethyl-2-hydroxymuconate <=> 5-Carboxy-2-oxohept-3-enedioate (R04379, EC 5.3.3.10). Catalysed by 5-carboxymethyl-2-hydroxymuconate isomerase: FO014_07065.
Step 4: 5-Carboxy-2-oxohept-3-enedioate <=> 2-Hydroxyhepta-2,4-dienedioate. 5-Carboxy-2-oxohept-3-enedioate <=> 2-Hydroxyhepta-2,4-dienedioate + CO2 (R04380, EC 4.1.1.68). Catalysed by 5-oxopent-3-ene-1,2,5-tricarboxylate decarboxylase / 2-hydroxyhepta-2,4-diene-1,7-dioate isomerase: FO014_07080, FO014_07085.
Step 5: 2-Hydroxyhepta-2,4-dienedioate <=> 2-Oxohept-3-enedioate. 2-Oxohept-3-enedioate <=> 2-Hydroxyhepta-2,4-dienedioate (R04134, EC 5.3.3.-). Catalysed by 5-oxopent-3-ene-1,2,5-tricarboxylate decarboxylase / 2-hydroxyhepta-2,4-diene-1,7-dioate isomerase: FO014_07080, FO014_07085.

Entner-Doudoroff pathway, glucose-6P => glyceraldehyde-3P + pyruvate (module M00008, complete in this genome)
Step 1: beta-D-Glucose 6-phosphate <=> D-Glucono-1,5-lactone 6-phosphate. Reaction R02736 (zwf), as in step 1 of module M00004.
Step 2: D-Glucono-1,5-lactone 6-phosphate <=> 6-Phospho-D-gluconate. Reaction R02035 (FO014_03820, FO014_12475), as in step 2 of module M00004.
Step 3: 6-Phospho-D-gluconate <=> 2-Dehydro-3-deoxy-6-phospho-D-gluconate. 6-Phospho-D-gluconate <=> 2-Dehydro-3-deoxy-6-phospho-D-gluconate + H2O (R02036, EC 4.2.1.12). Catalysed by phosphogluconate dehydratase: FO014_11930.
Step 4: 2-Dehydro-3-deoxy-6-phospho-D-gluconate <=> D-Glyceraldehyde 3-phosphate + Pyruvate (R05605, EC 4.1.2.14). Catalysed by 2-dehydro-3-deoxyphosphogluconate aldolase / (4S)-4-hydroxy-2-oxoglutarate aldolase: FO014_11925, FO014_20640.

Assimilatory sulfate reduction, sulfate => H2S (module M00176, complete in this genome)
Step 1: Sulfate <=> Adenylyl sulfate. ATP + Sulfate <=> Diphosphate + Adenylyl sulfate (R00529, EC 2.7.7.4). Catalysed by sulfate adenylyltransferase subunit 1: cysN (FO014_05970); sulfate adenylyltransferase subunit 2: cysD (FO014_05975).
Step 2: Adenylyl sulfate <=> 3'-Phosphoadenylyl sulfate. ATP + Adenylyl sulfate <=> ADP + 3'-Phosphoadenylyl sulfate (R00509, EC 2.7.1.25). Catalysed by adenylylsulfate kinase: cysC (FO014_05965).
Step 3: 3'-Phosphoadenylyl sulfate <=> Sulfite. Thioredoxin + 3'-Phosphoadenylyl sulfate <=> Thioredoxin disulfide + Sulfite + Adenosine 3',5'-bisphosphate (R02021, EC 1.8.4.8). Catalysed by phosphoadenosine phosphosulfate reductase: FO014_05990.
Step 4: Sulfite <=> Hydrogen sulfide. Hydrogen sulfide + 3 NADP+ + 3 H2O <=> Sulfite + 3 NADPH + 3 H+ (R00858, EC 1.8.1.2). Catalysed by sulfite reductase (NADPH) flavoprotein alpha-component: cysJ (FO014_06000); sulfite reductase (NADPH) hemoprotein beta-component: cysI (FO014_05995).

Catechol ortho-cleavage, catechol => 3-oxoadipate (module M00568, complete in this genome)
Step 1: Catechol <=> cis,cis-Muconate. Catechol + Oxygen <=> cis,cis-Muconate (R00817, EC 1.13.11.1). Catalysed by catechol 1,2-dioxygenase: catA (FO014_19085).
Step 2: cis,cis-Muconate <=> (S)-5-Oxo-2,5-dihydrofuran-2-acetate (R06989, EC 5.5.1.1). Catalysed by muconate cycloisomerase: FO014_19095.
Step 3: (S)-5-Oxo-2,5-dihydrofuran-2-acetate <=> 2-Oxo-2,3-dihydrofuran-5-acetate (R06990, EC 5.3.3.4). Catalysed by muconolactone D-isomerase: catC (FO014_19090).
Step 4: 2-Oxo-2,3-dihydrofuran-5-acetate <=> 3-Oxoadipate. 2-Oxo-2,3-dihydrofuran-5-acetate + H2O <=> 3-Oxoadipate (R02991, EC 3.1.1.24). Catalysed by 3-oxoadipate enol-lactonase: pcaD (FO014_19100).

Ectoine degradation, ectoine => aspartate (module M00919, complete in this genome)
Step 1: Ectoine <=> N(alpha)-Acetyl-L-2,4-diaminobutyrate. Ectoine + H2O <=> N(alpha)-Acetyl-L-2,4-diaminobutyrate (R09800, EC 3.5.4.44). Catalysed by ectoine hydrolase: doeA (FO014_21980).
Step 2: N(alpha)-Acetyl-L-2,4-diaminobutyrate <=> L-2,4-Diaminobutanoate. N(alpha)-Acetyl-L-2,4-diaminobutyrate + H2O <=> L-2,4-Diaminobutanoate + Acetate (R09801, EC 3.5.1.125). Catalysed by N2-acetyl-L-2,4-diaminobutanoate deacetylase: doeB (FO014_21985).
Step 3: L-2,4-Diaminobutanoate <=> L-Aspartate 4-semialdehyde. L-Glutamate + L-Aspartate 4-semialdehyde <=> 2-Oxoglutarate + L-2,4-Diaminobutanoate (R06977, EC 2.6.1.76). Catalysed by diaminobutyrate-2-oxoglutarate transaminase: FO014_21940; L-2,4-diaminobutyrate transaminase: FO014_21965.
Step 4: L-Aspartate 4-semialdehyde <=> L-Aspartate. L-Aspartate 4-semialdehyde + NAD+ + H2O <=> L-Aspartate + NADH + H+ (R09805, EC 1.2.1.-). Catalysed by aspartate-semialdehyde dehydrogenase: FO014_21960.

Assimilatory nitrate reduction, nitrate => ammonia (module M00531, complete in this genome)
Step 1: Nitrate <=> Nitrite. Nitrite + Acceptor + H2O <=> Nitrate + Reduced acceptor (R00798, EC 1.7.99.-). Catalysed by nitrate reductase / nitrite oxidoreductase, alpha subunit: FO014_12705, FO014_19850; nitrate reductase / nitrite oxidoreductase, beta subunit: narH (FO014_12700), narH (FO014_19855); assimilatory nitrate reductase catalytic subunit: FO014_19760; nitrate reductase gamma subunit: narI (FO014_12690), narI (FO014_19865); nitrate reductase (cytochrome): napA (FO014_16985); nitrate reductase (cytochrome), electron transfer subunit: napB (FO014_17000).
Step 2: Nitrite <=> Ammonia. Ammonia + 3 NAD+ + 2 H2O <=> Nitrite + 3 NADH + 3 H+ (R00787, EC 1.7.1.15, 1.7.1.4). Catalysed by nitrite reductase [NAD(P)H]: nirD (FO014_19755); nitrite reductase (NADH) large subunit: FO014_11420; nitrite reductase (NADH) small subunit: nirD (FO014_11415). Alternatively: Ammonia + 3 NADP+ + 2 H2O <=> Nitrite + 3 NADPH + 3 H+ (R00789, EC 1.7.1.4). Catalysed by nitrite reductase [NAD(P)H]: nirD.

Phosphate acetyltransferase-acetate kinase pathway, acetyl-CoA => acetate (module M00579, complete in this genome)
Step 1: Acetyl-CoA <=> Acetyl phosphate. Acetyl-CoA + Orthophosphate <=> CoA + Acetyl phosphate (R00230, EC 2.3.1.8). Catalysed by phosphate acetyltransferase: FO014_17805.
Step 2: Acetyl phosphate <=> Acetate. ATP + Acetate <=> ADP + Acetyl phosphate (R00315, EC 2.7.2.1). Catalysed by acetate kinase: FO014_17810.

CAM (Crassulacean acid metabolism), dark (module M00168, complete in this genome)
Step 1: Phosphoenolpyruvate + CO2 <=> Oxaloacetate. Orthophosphate + Oxaloacetate <=> H2O + Phosphoenolpyruvate + CO2 (R00345, EC 4.1.1.31). Catalysed by phosphoenolpyruvate carboxylase: FO014_10775.
Step 2: Oxaloacetate <=> (S)-Malate. (S)-Malate + NAD+ <=> Oxaloacetate + NADH + H+ (R00342, EC 1.1.1.37). Catalysed by malate dehydrogenase: mdh (FO014_08060).

Reductive pentose phosphate cycle (Calvin cycle) (module M00165, partly present)
Step 1: CO2 + D-Ribulose 1,5-bisphosphate <=> 3-Phospho-D-glycerate. Reaction R00024. No gene is listed for this step.
Step 2: 3-Phospho-D-glycerate <=> 3-Phospho-D-glyceroyl phosphate. ATP + 3-Phospho-D-glycerate <=> ADP + 3-Phospho-D-glyceroyl phosphate (R01512, EC 2.7.2.3). Catalysed by phosphoglycerate kinase: FO014_14980.
Step 3: 3-Phospho-D-glyceroyl phosphate <=> D-Glyceraldehyde 3-phosphate. D-Glyceraldehyde 3-phosphate + Orthophosphate + NAD+ <=> 3-Phospho-D-glyceroyl phosphate + NADH + H+ (R01061, EC 1.2.1.12). Catalysed by glyceraldehyde 3-phosphate dehydrogenase (phosphorylating): gapA (FO014_20830), gap (FO014_21730).
Step 4: D-Glyceraldehyde 3-phosphate <=> Glycerone phosphate (R01015, EC 5.3.1.1). Catalysed by triosephosphate isomerase (TIM): tpiA (FO014_10670).
Step 5: D-Glyceraldehyde 3-phosphate + Glycerone phosphate <=> D-Fructose 1,6-bisphosphate. D-Fructose 1,6-bisphosphate <=> Glycerone phosphate + D-Glyceraldehyde 3-phosphate (R01068, EC 4.1.2.13). Catalysed by fructose-bisphosphate aldolase, class II: fbaA (FO014_14985), FO014_21325; fructose-bisphosphate aldolase, class I: fbaB (FO014_16700).
Step 6: D-Fructose 1,6-bisphosphate <=> D-Fructose 6-phosphate. D-Fructose 1,6-bisphosphate + H2O <=> D-Fructose 6-phosphate + Orthophosphate (R00762, EC 3.1.3.11). Catalysed by fructose-1,6-bisphosphatase II: glpX (FO014_10695); fructose-1,6-bisphosphatase I: FO014_08085.
Step 7: D-Fructose 6-phosphate + D-Glyceraldehyde 3-phosphate <=> D-Erythrose 4-phosphate + D-Xylulose 5-phosphate. Reaction R01067 (FO014_13575, FO014_13580, tkt, FO014_17795, FO014_17800, FO014_21570, FO014_21575), as in step 8 of module M00004.
Step 8: D-Erythrose 4-phosphate + Glycerone phosphate <=> Sedoheptulose 1,7-bisphosphate. Sedoheptulose 1,7-bisphosphate <=> Glycerone phosphate + D-Erythrose 4-phosphate (R01829, EC 4.1.2.13). Catalysed by fructose-bisphosphate aldolase, class II: fbaA, FO014_21325; fructose-bisphosphate aldolase, class I: fbaB.
Step 9: From the product of step 7: D-Erythrose 4-phosphate + D-Fructose 6-phosphate <=> Sedoheptulose 7-phosphate + D-Glyceraldehyde 3-phosphate. Reaction R08575 (tal), as in step 7 of module M00004.
Step 10: From the product of step 8: Sedoheptulose 1,7-bisphosphate <=> Sedoheptulose 7-phosphate. Reaction R01845. No gene is listed for this step.
Step 11: Sedoheptulose 7-phosphate + D-Glyceraldehyde 3-phosphate <=> D-Ribose 5-phosphate + D-Xylulose 5-phosphate. Reaction R01641 (FO014_13575, FO014_13580, tkt, FO014_17795, FO014_17800, FO014_21570, FO014_21575), as in step 6 of module M00004.
Step 12: D-Ribose 5-phosphate <=> D-Ribulose 5-phosphate. Reaction R01056 (rpiA, rpiB), as in step 5 of module M00004.
Step 13: From the product of step 11: D-Xylulose 5-phosphate <=> D-Ribulose 5-phosphate. Reaction R01529 (FO014_11390), as in step 4 of module M00004.
Step 14: D-Ribulose 5-phosphate <=> D-Ribulose 1,5-bisphosphate. ATP + D-Ribulose 5-phosphate <=> ADP + D-Ribulose 1,5-bisphosphate (R01523, EC 2.7.1.19). Catalysed by phosphoribulokinase: FO014_11515.

Reductive citrate cycle (Arnon-Buchanan cycle) (module M00173, partly present)
Step 1: Acetyl-CoA <=> Pyruvate. 2 Reduced ferredoxin + Acetyl-CoA + CO2 + 2 H+ <=> 2 Oxidized ferredoxin + Pyruvate + CoA (R01196, EC 1.2.7.1). Catalysed by pyruvate-ferredoxin/flavodoxin oxidoreductase: nifJ (FO014_22770). Alternatively: Pyruvate + CoA + Oxidized flavodoxin <=> Acetyl-CoA + CO2 + Reduced flavodoxin (R10866, EC 1.2.8.1). Catalysed by pyruvate-ferredoxin/flavodoxin oxidoreductase: nifJ.
Step 2: Pyruvate <=> Phosphoenolpyruvate. ATP + Pyruvate + H2O <=> AMP + Phosphoenolpyruvate + Orthophosphate (R00199, EC 2.7.9.2). Catalysed by pyruvate, water dikinase: ppsA (FO014_23335).
Step 3: Phosphoenolpyruvate <=> Oxaloacetate. Reaction R00345 (FO014_10775), as in step 1 of module M00168.
Step 4: Oxaloacetate <=> (S)-Malate. Reaction R00342 (mdh), as in step 2 of module M00168.
Step 5: (S)-Malate <=> Fumarate. (S)-Malate <=> Fumarate + H2O (R01082, EC 4.2.1.2). Catalysed by fumarate hydratase, class I: FO014_14545; fumarate hydratase, class II: fumC (FO014_21400).
Step 6: Fumarate <=> Succinate. Quinone + Succinate <=> Hydroquinone + Fumarate (R02164, EC 1.3.5.1). Catalysed by succinate dehydrogenase flavoprotein subunit: sdhA (FO014_04035); succinate dehydrogenase iron-sulfur subunit: FO014_04030; succinate dehydrogenase cytochrome b subunit: sdhC (FO014_04045); succinate dehydrogenase membrane anchor subunit: sdhD (FO014_04040); succinate dehydrogenase flavoprotein subunit: frdA (FO014_08330); succinate dehydrogenase iron-sulfur subunit: FO014_08335; succinate dehydrogenase subunit C: frdC (FO014_08340); succinate dehydrogenase subunit D: frdD (FO014_08345).
Step 7: Succinate <=> Succinyl-CoA. ATP + Succinate + CoA <=> ADP + Orthophosphate + Succinyl-CoA (R00405, EC 6.2.1.5). Catalysed by succinyl-CoA synthetase alpha subunit: sucD (FO014_04010); succinyl-CoA synthetase beta subunit: sucC (FO014_04015).
Step 8: Succinyl-CoA <=> 2-Oxoglutarate. Reaction R01197. No gene is listed for this step.
Step 9: 2-Oxoglutarate <=> Isocitrate. Isocitrate + NADP+ <=> 2-Oxoglutarate + CO2 + NADPH + H+ (R00267, EC 1.1.1.42). Catalysed by isocitrate dehydrogenase: FO014_00520.
Step 10: Isocitrate <=> cis-Aconitate. Isocitrate <=> cis-Aconitate + H2O (R01900, EC 4.2.1.3). Catalysed by aconitate hydratase 2 / 2-methylisocitrate dehydratase: acnB (FO014_14610); aconitate hydratase A / 2-methylisocitrate dehydratase: acnA (FO014_21185).
Step 11: cis-Aconitate <=> Citrate. Citrate <=> cis-Aconitate + H2O (R01325, EC 4.2.1.3). Catalysed by aconitate hydratase 2 / 2-methylisocitrate dehydratase: acnB; aconitate hydratase A / 2-methylisocitrate dehydratase: acnA.
Step 12: Citrate <=> (3S)-Citryl-CoA. Reaction R01322. No gene is listed for this step.
Step 13: (3S)-Citryl-CoA <=> Oxaloacetate + Acetyl-CoA. Reaction R00354. No gene is listed for this step.

Phenylacetate degradation, phenylaxetate => acetyl-CoA/succinyl-CoA (module M00878, partly present)
Step 1: Phenylacetic acid <=> Phenylacetyl-CoA. ATP + Phenylacetic acid + CoA <=> AMP + Diphosphate + Phenylacetyl-CoA (R02539, EC 6.2.1.30). Catalysed by phenylacetate-CoA ligase: paaF (FO014_18870).
Step 2: Phenylacetyl-CoA <=> 2-(1,2-Epoxy-1,2-dihydrophenyl)acetyl-CoA. Phenylacetyl-CoA + Oxygen + NADPH + H+ <=> 2-(1,2-Epoxy-1,2-dihydrophenyl)acetyl-CoA + H2O + NADP+ (R09838, EC 1.14.13.149). Catalysed by ring-1,2-phenylacetyl-CoA epoxidase subunit PaaA: paaA (FO014_18920); ring-1,2-phenylacetyl-CoA epoxidase subunit PaaB: FO014_18915; ring-1,2-phenylacetyl-CoA epoxidase subunit PaaC: paaC (FO014_18910); ring-1,2-phenylacetyl-CoA epoxidase subunit PaaD: paaJ (FO014_18905); ring-1,2-phenylacetyl-CoA epoxidase subunit PaaE: paaK (FO014_18900).
Step 3: 2-(1,2-Epoxy-1,2-dihydrophenyl)acetyl-CoA <=> 2-Oxepin-2(3H)-ylideneacetyl-CoA (R09837, EC 5.3.3.18). Catalysed by 2-(1,2-epoxy-1,2-dihydrophenyl)acetyl-CoA isomerase: paaB (FO014_18890).
Step 4: 2-Oxepin-2(3H)-ylideneacetyl-CoA <=> 3-Oxo-5,6-dehydrosuberyl-CoA semialdehyde. 2-Oxepin-2(3H)-ylideneacetyl-CoA + H2O <=> 3-Oxo-5,6-dehydrosuberyl-CoA semialdehyde (R09836, EC 3.3.2.12). Catalysed by oxepin-CoA hydrolase / 3-oxo-5,6-dehydrosuberyl-CoA semialdehyde dehydrogenase: paaZ (FO014_18925).
Step 5: 3-Oxo-5,6-dehydrosuberyl-CoA semialdehyde <=> 3-Oxo-5,6-dehydrosuberyl-CoA. 3-Oxo-5,6-dehydrosuberyl-CoA semialdehyde + NADP+ + H2O <=> 3-Oxo-5,6-dehydrosuberyl-CoA + NADPH + H+ (R09820, EC 1.2.1.91). Catalysed by oxepin-CoA hydrolase / 3-oxo-5,6-dehydrosuberyl-CoA semialdehyde dehydrogenase: paaZ.
Step 6: 3-Oxo-5,6-dehydrosuberyl-CoA <=> 5-Carboxy-2-pentenoyl-CoA. 3-Oxo-5,6-dehydrosuberyl-CoA + CoA <=> 5-Carboxy-2-pentenoyl-CoA + Acetyl-CoA (R09839, EC 2.3.1.223). Catalysed by 3-oxo-5,6-didehydrosuberyl-CoA/3-oxoadipyl-CoA thiolase: pcaF (FO014_18875); 2-(1,2-epoxy-1,2-dihydrophenyl)acetyl-CoA isomerase: paaB.
Step 7: 5-Carboxy-2-pentenoyl-CoA <=> (3S)-3-Hydroxyadipyl-CoA. 5-Carboxy-2-pentenoyl-CoA + H2O <=> (3S)-3-Hydroxyadipyl-CoA (R06942, EC 4.2.1.17). Catalysed by enoyl-CoA hydratase: FO014_18895; 3-hydroxyacyl-CoA dehydrogenase / enoyl-CoA hydratase / 3-hydroxybutyryl-CoA epimerase: fadJ (FO014_17520); 3-hydroxyacyl-CoA dehydrogenase / enoyl-CoA hydratase / 3-hydroxybutyryl-CoA epimerase / enoyl-CoA isomerase: fadB (FO014_08715).
Step 8: (3S)-3-Hydroxyadipyl-CoA <=> 3-Oxoadipyl-CoA. (3S)-3-Hydroxyadipyl-CoA + NAD+ <=> 3-Oxoadipyl-CoA + NADH + H+ (R06941, EC 1.1.1.35). Catalysed by 3-hydroxyacyl-CoA dehydrogenase / enoyl-CoA hydratase / 3-hydroxybutyryl-CoA epimerase: fadJ; 3-hydroxyacyl-CoA dehydrogenase / enoyl-CoA hydratase / 3-hydroxybutyryl-CoA epimerase / enoyl-CoA isomerase: fadB.
Step 9: 3-Oxoadipyl-CoA <=> Succinyl-CoA. Succinyl-CoA + Acetyl-CoA <=> CoA + 3-Oxoadipyl-CoA (R00829, EC 2.3.1.16, 2.3.1.174). Catalysed by acetyl-CoA acyltransferase: fadA (FO014_08720), fadI (FO014_17515); 3-oxo-5,6-didehydrosuberyl-CoA/3-oxoadipyl-CoA thiolase: pcaF; 3-oxoadipyl-CoA thiolase: pcaF (FO014_19105).

Methylcitrate cycle (module M00982, partly present)
Step 1: Oxaloacetate + Propanoyl-CoA <=> 2-Methylcitrate. Reaction R00931. No gene is listed for this step.
Step 2: 2-Methylcitrate <=> 2-Methyl-trans-aconitate. Reaction R11263. No gene is listed for this step.
Step 3: 2-Methyl-trans-aconitate <=> (Z)-But-2-ene-1,2,3-tricarboxylate. Reaction R11264. No gene is listed for this step.
Step 4: (Z)-But-2-ene-1,2,3-tricarboxylate <=> (2S,3R)-3-Hydroxybutane-1,2,3-tricarboxylate. (2S,3R)-3-Hydroxybutane-1,2,3-tricarboxylate <=> (Z)-But-2-ene-1,2,3-tricarboxylate + H2O (R04425, EC 4.2.1.99). Catalysed by aconitate hydratase 2 / 2-methylisocitrate dehydratase: acnB; aconitate hydratase A / 2-methylisocitrate dehydratase: acnA.
Step 5: (2S,3R)-3-Hydroxybutane-1,2,3-tricarboxylate <=> Succinate. (2S,3R)-3-Hydroxybutane-1,2,3-tricarboxylate <=> Pyruvate + Succinate (R00409, EC 4.1.3.30). Catalysed by isocitrate/methylisocitrate lyase: aceA (FO014_11915).
Step 6: Succinate <=> Fumarate. Reaction R02164 (sdhA, FO014_04030, sdhC, sdhD, frdA, FO014_08335, frdC, frdD), as in step 6 of module M00173.
Step 7: Fumarate <=> (S)-Malate. Reaction R01082 (FO014_14545, fumC), as in step 5 of module M00173.
Step 8: (S)-Malate <=> Oxaloacetate. Reaction R00342 (mdh), as in step 2 of module M00168. Alternatively: (S)-Malate + Quinone <=> Oxaloacetate + Hydroquinone (R00361, EC 1.1.5.4). Catalysed by malate dehydrogenase (quinone): FO014_02800.

Galacturonate degradation, bacteria, galacturonate => pyruvate + glyceraldehyde-3P (module M00631, partly present)
Step 1: D-Galacturonate <=> D-Tagaturonate (R01983, EC 5.3.1.12). Catalysed by glucuronate isomerase: uxaC (FO014_12790).
Step 2: D-Tagaturonate <=> D-Altronate. Reaction R02555. No gene is listed for this step.
Step 3: D-Altronate <=> 2-Dehydro-3-deoxy-D-gluconate. D-Altronate <=> 2-Dehydro-3-deoxy-D-gluconate + H2O (R01540, EC 4.2.1.7). Catalysed by altronate hydrolase: FO014_12795.
Step 4: 2-Dehydro-3-deoxy-D-gluconate <=> 2-Dehydro-3-deoxy-6-phospho-D-gluconate. ATP + 2-Dehydro-3-deoxy-D-gluconate <=> ADP + 2-Dehydro-3-deoxy-6-phospho-D-gluconate (R01541, EC 2.7.1.45). Catalysed by 2-dehydro-3-deoxygluconokinase: FO014_09855, FO014_10955.
Step 5: 2-Dehydro-3-deoxy-6-phospho-D-gluconate <=> Pyruvate + D-Glyceraldehyde 3-phosphate. Reaction R05605 (FO014_11925, FO014_20640), as in step 4 of module M00008.

Ectoine biosynthesis, aspartate => ectoine (module M00033, partly present)
Step 1: L-Aspartate <=> 4-Phospho-L-aspartate. ATP + L-Aspartate <=> ADP + 4-Phospho-L-aspartate (R00480, EC 2.7.2.4). Catalysed by aspartate kinase: lysC (FO014_11970); bifunctional aspartokinase / homoserine dehydrogenase 1: thrA (FO014_06770); bifunctional aspartokinase / homoserine dehydrogenase 2: FO014_10765.
Step 2: 4-Phospho-L-aspartate <=> L-Aspartate 4-semialdehyde. L-Aspartate 4-semialdehyde + Orthophosphate + NADP+ <=> 4-Phospho-L-aspartate + NADPH + H+ (R02291, EC 1.2.1.11). Catalysed by aspartate-semialdehyde dehydrogenase: asd (FO014_11185).
Step 3: L-Aspartate 4-semialdehyde <=> L-2,4-Diaminobutanoate. Reaction R06977 (FO014_21940, FO014_21965), as in step 3 of module M00919.
Step 4: L-2,4-Diaminobutanoate <=> N(gamma)-Acetyldiaminobutyrate. Reaction R06978. No gene is listed for this step.
Step 5: N(gamma)-Acetyldiaminobutyrate <=> Ectoine. Reaction R06979. No gene is listed for this step.

Further reactions
Acetyl-CoA <=> Malonyl-CoA. ATP + Acetyl-CoA + HCO3- <=> ADP + Orthophosphate + Malonyl-CoA (R00742, EC 6.4.1.2). Catalysed by acetyl-CoA carboxylase, biotin carboxylase subunit: accC (FO014_12300); acetyl-CoA carboxylase carboxyl transferase subunit alpha: accA (FO014_15770); acetyl-CoA carboxylase carboxyl transferase subunit beta: accD (FO014_17700); acetyl-CoA carboxylase biotin carboxyl carrier protein: accB (FO014_12305).
3-Hydroxypropionyl-CoA <=> Propenoyl-CoA. 3-Hydroxypropionyl-CoA <=> Propenoyl-CoA + H2O (R03045, EC 4.2.1.17). Catalysed by enoyl-CoA hydratase: FO014_18895; 3-hydroxyacyl-CoA dehydrogenase / enoyl-CoA hydratase / 3-hydroxybutyryl-CoA epimerase: fadJ; 3-hydroxyacyl-CoA dehydrogenase / enoyl-CoA hydratase / 3-hydroxybutyryl-CoA epimerase / enoyl-CoA isomerase: fadB.
Propenoyl-CoA <=> Propanoyl-CoA. Propanoyl-CoA + NADP+ <=> Propenoyl-CoA + NADPH + H+ (R00919, EC 1.3.1.-). Catalysed by acrylyl-CoA reductase (NADPH): FO014_12325.
